One subsystem of Path2Models BMID000000142136, a genome-scale metabolic model of Mycobacterium tuberculosis (strain CCDC5180): 5 reactions and 5 genes.
The model assigns no subsystems; reactions are grouped by the KEGG pathway of their KEGG reaction, so a group may be only a fragment of its pathway. Arrows are two-way because the pipeline did not curate directions.

reaction | equation | compartment | EC | gene rule | PMID
ATP:(R)-glycerate 3-phosphotransferase | H(+) + 3-phospho-D-glycerate + ADP ⇌ D-glycerate + ATP | intracellular | 2.7.1.31 | CCDC5180_2013 | -
acyl-CoA:1-acyl-sn-glycerol-3-phosphate 2-O-acyltransferase | a 1,2-diacylglycerol-3-phosphate + CoA ⇌ 1-acyl-sn-glycerol 3-phosphate + acyl-CoA | intracellular | 2.3.1.51 | CCDC5180_1991 | -
acyl-CoA:sn-glycerol-3-phosphate 1-O-acyltransferase | CoA + 1-acyl-sn-glycerol 3-phosphate ⇌ acyl-CoA + sn-glycerol 3-phosphate(2-) | intracellular | 2.3.1.15 | CCDC5180_1434 or CCDC5180_2259 | -
ATP:glycerol 3-phosphotransferase | H(+) + sn-glycerol 3-phosphate(2-) + ADP ⇌ ATP + alditol | intracellular | 2.7.1.30 | CCDC5180_3378 | -
sn-glycerol-3-phosphate phosphohydrolase | H2O + sn-glycerol 3-phosphate(2-) ⇌ alditol + phosphate | intracellular | 3.1.3.21 | CCDC5180_3378 | -

Subsystem: Glycerolipid metabolism